One subsystem of Path2Models BMID000000140881, a genome-scale metabolic model of Ilyobacter polytropus (strain DSM 2926 / CuHBu1): 1 reaction and 2 genes.
The model assigns no subsystems; reactions are grouped by the KEGG pathway of their KEGG reaction, so a group may be only a fragment of its pathway. Arrows are two-way because the pipeline did not curate directions.

1. (S)-3-hydroxyacyl-CoA:NAD+ oxidoreductase, EC 1.1.1.157, 1.1.1.35
   H(+) + NADH(2-) + 3-oxoadipyl-CoA(5-) <=> 3-hydroxyadipyl-CoA + NAD(+)  (intracellular)
   Genes: Ilyop_0141 or MetaCyc_GJ9I_148_MONOMER

Genes: Ilyop_0141, MetaCyc_GJ9I_148_MONOMER

Subsystem: Caprolactam degradation